Purine metabolism in Acinetobacter baumannii strain 470.2928
Subsystem of iCN718 strain model 470.2928, a genome-scale metabolic model of Acinetobacter baumannii strain 470.2928. It holds 41 reactions and 27 genes.

1. 5'-nucleotidase (AMP) (NTD7), EC 3.1.3.5
   AMP C10H12N5O7P + H2O => Adenosine + Phosphate  (cytosol)
   Genes: ABAYE1047 or ABAYE1886

2. Adenosine deaminase (ADA), EC 3.5.4.4
   Adenosine + H2O + H+ => Inosine + Ammonium  (cytosol)
   Genes: ABAYE2601 or ABAYE3101

3. 5'-nucleotidase (dAMP) (NTD6), EC 3.1.3.5, 3.1.3.89
   DAMP C10H12N5O6P + H2O <=> Deoxyadenosine + Phosphate  (cytosol)
   Genes: ABAYE1047 or ABAYE1886

4. Deoxyadenosine deaminase (DADA), EC 3.5.4.4
   Deoxyadenosine + H2O + H+ <=> Deoxyinosine + Ammonium  (cytosol)
   Genes: ABAYE2601 or ABAYE3101

5. Nucleoside diphosphate kinase  ATPIDP (NDPK9), EC 2.7.4.6
   ATP C10H12N5O13P3 + IDP C10H11N4O11P2 <=> ADP C10H12N5O10P2 + ITP C10H11N4O14P3  (cytosol)
   Genes: ABAYE3267

6. Nucleoside triphosphate pyrophosphorylase (itp) (NTPP9), EC 3.6.1.-, 3.6.1.8, 3.6.1.9
   H2O + ITP C10H11N4O14P3 => H+ + IMP + Diphosphate  (cytosol)
   Genes: ABAYE3179

7. 5'-nucleotidase (IMP) (NTD11), EC 3.1.3.5, 3.1.3.99
   H2O + IMP => Inosine + Phosphate  (cytosol)
   Genes: ABAYE1047 or ABAYE1886

8. Nucleoside-diphosphate kinase (ATP dIDP) (NDPK10), EC 2.7.4.6
   ATP C10H12N5O13P3 + DIDP; 2'-deoxyinosine-5'-diphosphate(3-) <=> ADP C10H12N5O10P2 + DITP(4-)  (cytosol)
   Genes: ABAYE3267

9. Nucleoside triphosphate pyrophosphorylase (ditp) (NTPP10), EC 3.6.1.-, 3.6.1.66
   DITP(4-) + H2O => DIMP C10H12N4O7P + H+ + Diphosphate  (cytosol)
   Genes: ABAYE3179

10. GTP diphosphokinase (GTPDPK), EC 2.7.6.5
   ATP C10H12N5O13P3 + GTP C10H12N5O14P3 => AMP C10H12N5O7P + Guanosine 3'-diphosphate 5'-triphosphate + H+  (cytosol)
   Genes: ABAYE3181

11. Guanosine-3',5'-bis(diphosphate) 3'-diphosphatase (PPGPPDP), EC 3.1.7.2
   H2O + Guanosine 3',5'-bis(diphosphate) <=> GDP C10H12N5O11P2 + Diphosphate  (cytosol)
   Genes: ABAYE0310

12. Adenylate kinase (ADK1), EC 2.7.4.3
   AMP C10H12N5O7P + ATP C10H12N5O13P3 <=> 2 ADP C10H12N5O10P2  (cytosol)
   Genes: ABAYE2767

13. Ribonucleoside-diphosphate reductase (ADP) (RNDR1), EC 1.17.4.1
   ADP C10H12N5O10P2 + Reduced thioredoxin => DADP C10H12N5O9P2 + H2O + Oxidized thioredoxin  (cytosol)
   Genes: ABAYE3065 and ABAYE3067

14. Nucleoside-diphosphate kinase (ATP:dADP) (NDPK8), EC 2.7.4.6
   ATP C10H12N5O13P3 + DADP C10H12N5O9P2 <=> ADP C10H12N5O10P2 + DATP C10H12N5O12P3  (cytosol)
   Genes: ABAYE3267

15. Guanylate kinase  GMPdATP (GK2), EC 2.7.4.8
   DATP C10H12N5O12P3 + GMP C10H12N5O8P <=> DADP C10H12N5O9P2 + GDP C10H12N5O11P2  (cytosol)
   Genes: ABAYE0312

16. Deoxyadenylate kinase (DADK), EC 2.7.4.11, 2.7.4.13, 2.7.4.3
   ATP C10H12N5O13P3 + DAMP C10H12N5O6P <=> ADP C10H12N5O10P2 + DADP C10H12N5O9P2  (cytosol)
   Genes: ABAYE2767

17. Nucleoside-diphosphate kinase (ATP:GDP) (NDPK1), EC 2.7.4.6
   ATP C10H12N5O13P3 + GDP C10H12N5O11P2 <=> ADP C10H12N5O10P2 + GTP C10H12N5O14P3  (cytosol)
   Genes: ABAYE3267

18. Ribonucleoside-diphosphate reductase (GDP) (RNDR2), EC 1.17.4.1
   GDP C10H12N5O11P2 + Reduced thioredoxin => DGDP C10H12N5O10P2 + H2O + Oxidized thioredoxin  (cytosol)
   Genes: ABAYE3065 and ABAYE3067

19. Deoxyguanylate kinase (dGMP:ATP) (DGK1), EC 2.7.4.12, 2.7.4.13, 2.7.4.8
   ATP C10H12N5O13P3 + DGMP C10H12N5O7P <=> ADP C10H12N5O10P2 + DGDP C10H12N5O10P2  (cytosol)
   Genes: ABAYE0312

20. Nucleoside-diphosphate kinase (ATP:dGDP) (NDPK5), EC 2.7.4.6
   ATP C10H12N5O13P3 + DGDP C10H12N5O10P2 <=> ADP C10H12N5O10P2 + DGTP C10H12N5O13P3  (cytosol)
   Genes: ABAYE3267

21. Nucleoside triphosphate tripolyhydrolase (NTPTP1), EC 3.1.5.1
   DGTP C10H12N5O13P3 + H2O => Deoxyguanosine + Inorganic triphosphate  (cytosol)
   Genes: ABAYE0911

22. 5'-nucleotidase (dGMP) (NTD8), EC 3.1.3.5, 3.1.3.89
   DGMP C10H12N5O7P + H2O <=> Deoxyguanosine + Phosphate  (cytosol)
   Genes: ABAYE1047 or ABAYE1886

23. Nucleoside triphosphate pyrophosphorylase (dgtp) (NTPP1), EC 3.6.1.-, 3.6.1.19, 3.6.1.9
   DGTP C10H12N5O13P3 + H2O => DGMP C10H12N5O7P + H+ + Diphosphate  (cytosol)
   Genes: ABAYE3179

24. ADPribose diphosphatase (ADPRDP), EC 3.6.1.13
   ADPribose C15H21N5O14P2 + H2O => AMP C10H12N5O7P + 2 H+ + Alpha-D-Ribose 5-phosphate  (cytosol)
   Genes: ABAYE3519

25. Phosphoribosylpyrophosphate synthetase (PRPPS), EC 2.7.6.1
   ATP C10H12N5O13P3 + Alpha-D-Ribose 5-phosphate <=> AMP C10H12N5O7P + H+ + 5-Phospho-alpha-D-ribose 1-diphosphate  (cytosol)
   Genes: ABAYE1789 or ABAYE2981

26. Hypoxanthine phosphoribosyltransferase (Hypoxanthine) (HXPRT), EC 2.4.2.8
   Hypoxanthine + 5-Phospho-alpha-D-ribose 1-diphosphate => IMP + Diphosphate  (cytosol)
   Genes: ABAYE3887

27. Xanthine phosphoribosyltransferase (XPPT), EC 2.4.2.22, 2.4.2.8
   5-Phospho-alpha-D-ribose 1-diphosphate + Xanthine => Diphosphate + Xanthosine 5'-phosphate  (cytosol)
   Genes: ABAYE3887

28. 5'-nucleotidase (XMP) (NTD10), EC 3.1.3.5
   H2O + Xanthosine 5'-phosphate => Phosphate + Xanthosine  (cytosol)
   Genes: ABAYE1047 or ABAYE1886

29. Adenine phosphoribosyltransferase (ADPT), EC 2.4.2.7, 2.4.2.8
   Adenine + 5-Phospho-alpha-D-ribose 1-diphosphate <=> AMP C10H12N5O7P + Diphosphate  (cytosol)
   Genes: ABAYE3887

30. Ap4A hydrolase (AP4AH), EC 3.6.1.41
   P1,P4-Bis(5'-adenosyl) tetraphosphate + H2O => 2 ADP C10H12N5O10P2 + 2 H+  (cytosol)
   Genes: ABAYE0491

31. Hypoxanthine dehydrogenase (HXAND), EC 1.17.1.4
   H2O + Hypoxanthine + NAD+ <=> H+ + NADH + Xanthine  (cytosol)
   Genes: ABAYE1114 and ABAYE1115

32. Xanthine dehydrogenase (XAND), EC 1.17.1.4
   H2O + NAD+ + Xanthine <=> H+ + NADH + Urate C5H4N4O3  (cytosol)
   Genes: ABAYE1114 and ABAYE1115

33. Guanine deaminase (GUAD), EC 3.5.4.3
   Guanine + H2O + H+ <=> Ammonium + Xanthine  (cytosol)
   Genes: ABAYE2396 or ABAYE3885

34. Polyphosphate phosphohydrolase (PPPPH)
   Guanosine 3,5-bis(diphosphate) + H+ + Phosphate => Guanosine 3'-diphosphate 5'-triphosphate + H2O  (cytosol)
   Genes: ABAYE3154

35. Nucleoside triphosphate pyrophosphorylase (gtp) (NTPP2), EC 3.6.1.-, 3.6.1.8, 3.6.1.9
   GTP C10H12N5O14P3 + H2O => GMP C10H12N5O8P + H+ + Diphosphate  (cytosol)
   Genes: ABAYE3179

36. 5'-nucleotidase (GMP) (NTD9), EC 3.1.3.5
   GMP C10H12N5O8P + H2O => Guanosine + Phosphate  (cytosol)
   Genes: ABAYE1047 or ABAYE1886

37. Nucleoside triphosphate pyrophosphorylase (xtp) (NTPP11), EC 3.6.1.-, 3.6.1.66
   H2O + XTP => H+ + Diphosphate + Xanthosine 5'-phosphate  (cytosol)
   Genes: ABAYE3179

38. Phosphoribosylaminoimidazole carboxylase (AIRCr), EC 4.1.1.21
   5-amino-1-(5-phospho-D-ribosyl)imidazole + CO2 <=> 5-amino-1-(5-phospho-D-ribosyl)imidazole-4-carboxylate + H+  (cytosol)
   Genes: ABAYE1027

39. ATPB
   ATP C10H12N5O13P3 => ADP C10H12N5O10P2 + Phosphate  (cytosol)
   Genes: ABAYE3296

40. ATAH_1
   Allantoate + H2O + H+ <=> (-)-Ureidoglycolate + Urea CH4N2O  (cytosol)
   Genes: ABAYE2292

41. Ureidoglycolate hydrolase (UGLYCH), EC 3.5.1.116, 3.5.3.19
   H2O + 2 H+ + (-)-Ureidoglycolate => CO2 + Glyoxylate + 2 Ammonium  (cytosol)
   Genes: ABAYE0127

Genes: ABAYE1789, ABAYE2981, ABAYE2601, ABAYE3101, ABAYE1047, ABAYE1886, ABAYE0312, ABAYE3267, ABAYE3887, ABAYE0911, ABAYE3181, ABAYE0310, ABAYE2767, ABAYE3065, ABAYE3067, ABAYE3519, ABAYE0491, ABAYE1114, ABAYE1115, ABAYE0127, ABAYE2396, ABAYE3885, ABAYE3154, ABAYE3179, ABAYE1027, ABAYE3296, ABAYE2292